One subsystem of Metabolism of lipids (systemsomicslab/MSLipidMapper), a genome-scale metabolic model of an organism or community that the file does not name: 182 reactions.
The model file names no subsystems; reactions are grouped by the subsystem or pathway that their identifiers have in BiGG, VMH, KEGG or MetaCyc, so a group may be only a fragment of its pathway.

1. PI is phosphorylated to PI5P by PIP5K1A/B at the plasma membrane
   ATP [cytosol] + PI [plasma membrane] → ADP [cytosol] + PI5P [plasma membrane]

2. PI5P is phosphorylated to PI(4,5)P2 by PIP4K2 dimers at the plasma membrane, EC 2.7.1.149
   ATP [cytosol] + PI5P [plasma membrane] → ADP [cytosol] + PI(4,5)P2 [plasma membrane]

3. PI(4,5)P2 is dephosphorylated to PI4P by SYNJ/INPP5[1] at the plasma membrane, EC 3.1.3.36
   PI(4,5)P2 [plasma membrane] + H2O [cytosol] → Pi [cytosol] + PI4P [plasma membrane]

4. PI4P is dephosphorylated to PI by SYNJ at the plasma membrane
   H2O [cytosol] + PI4P [plasma membrane] → PI [plasma membrane] + Pi [cytosol]

5. OSBPL5,8,10 exchange PS with PI4P from ER membrane to plasma membrane
   PS [endoplasmic reticulum membrane] + PI4P [plasma membrane] → PS [plasma membrane] + PI4P [endoplasmic reticulum membrane]

6. PI4P is dephosphorylated to PI by SACM1L at the ER membrane
   PI4P [endoplasmic reticulum membrane] + H2O [cytosol] → PI [endoplasmic reticulum membrane] + Pi [cytosol]

7. PS is hydrolyzed to 1-acyl LPS by PLA2[15], EC 3.1.1.4
   PS [plasma membrane] + H2O [extracellular region] → LCFA(-) [plasma membrane] + 1-acyl LPS [plasma membrane]

8. PI4P is phosphorylated to PI(4,5)P2 by PIP5K1A-C at the plasma membrane, EC 2.7.1.68
   ATP [cytosol] + PI4P [plasma membrane] → ADP [cytosol] + PI(4,5)P2 [plasma membrane]

9. PI(4,5)P2 is phosphorylated to PI(3,4,5)P3 by PIK3C[1] at the plasma membrane, EC 2.7.1.153
   ATP [cytosol] + PI(4,5)P2 [plasma membrane] → ADP [cytosol] + PI(3,4,5)P3 [plasma membrane]

10. PTEN dephosphorylates PIP3, EC 3.1.3.67
   PI(3,4,5)P3 [plasma membrane] + H2O [cytosol] → PI(4,5)P2 [plasma membrane] + Pi [cytosol]

11. PI(3,4,5)P3 is dephosphorylated to PI(3,4)P2 by INPP5[2] at the plasma membrane, EC 3.1.3.86
   PI(3,4,5)P3 [plasma membrane] + H2O [cytosol] → PI(3,4)P2 [plasma membrane] + Pi [cytosol]

12. PI(3,4)P2 is dephosphorylated to PI4P by PTEN at the plasma membrane
   PI(3,4)P2 [plasma membrane] + H2O [cytosol] → Pi [cytosol] + PI4P [plasma membrane]

13. PI4P is phosphorylated to PI(3,4)P2 by PI3K3C[2] at the plasma membrane, EC 2.7.1.154
   ATP [cytosol] + PI4P [plasma membrane] → ADP [cytosol] + PI(3,4)P2 [plasma membrane]

14. PI(3,4)P2 is dephosphorylated to PI3P by INPP4A/B at the plasma membrane, EC 3.1.3.66
   PI(3,4)P2 [plasma membrane] + H2O [cytosol] → PI3P [plasma membrane] + Pi [cytosol]

15. PI3P is phosphorylated to PI(3,4)P2 by PIP4K2/5K1 at the plasma membrane
   ATP [cytosol] + PI3P [plasma membrane] → ADP [cytosol] + PI(3,4)P2 [plasma membrane]

16. PI(3,4)P2 is phosphorylated to PI(3,4,5)P3 by PIP5K1A-C at the plasma membrane
   ATP [cytosol] + PI(3,4)P2 [plasma membrane] → ADP [cytosol] + PI(3,4,5)P3 [plasma membrane]

17. PI3P is phosphorylated to PI(3,5)P2 by PIP5K1A/B at the plasma membrane, EC 2.7.1.150
   ATP [cytosol] + PI3P [plasma membrane] → ADP [cytosol] + PI(3,5)P2 [plasma membrane]

18. PI(3,5)P2 is dephosphorylated to PI5P by MTMR9-bound MTMR6 or MTMR8 at the plasma membrane, EC 3.1.3.95
   PI(3,5)P2 [plasma membrane] + H2O [cytosol] → PI5P [plasma membrane] + Pi [cytosol]

19. PI(3,5)P2 is dephosphorylated to PI5P by SYNJ/MTMs at the plasma membrane, EC 3.1.3.95
   PI(3,5)P2 [plasma membrane] + H2O [cytosol] → PI5P [plasma membrane] + Pi [cytosol]

20. PI(3,5)P2 is dephosphorylated to PI3P by SYNJ at the plasma membrane
   PI(3,5)P2 [plasma membrane] + H2O [cytosol] → PI3P [plasma membrane] + Pi [cytosol]

21. PI3P is dephosphorylated to PI by MTMR9-bound MTMR8 or MTMR6 at the plasma membrane, EC 3.1.3.64
   PI3P [plasma membrane] + H2O [cytosol] → PI [plasma membrane] + Pi [cytosol]

22. PI3P is dephosphorylated to PI by SYNJ/MTMs at the plasma membrane, EC 3.1.3.64
   PI3P [plasma membrane] + H2O [cytosol] → PI [plasma membrane] + Pi [cytosol]

23. PI(4,5)P2, PI(3,4)P2 and PI(3,4,5)P3 are dephosphorylated to PI5P, PI3P and PI(3,4)P by INPP5F at the endosome membrane
   PI(4,5)P2, PI(3,4)P2, PI(3,4,5)P3 [early endosome membrane] + H2O [cytosol] → Pi [cytosol] + PI5P, PI3P, PI(3,5)P2 [early endosome membrane]

24. GBA2 hydrolyzes GlcCer (plasma membrane), EC 3.2.1.45
   H2O [cytosol] + GlcCer [plasma membrane] → CERA [plasma membrane] + Glc [cytosol]

25. CERK phosphorylates CERA to form C1P, EC 2.7.1.138
   CERA [plasma membrane] + ATP [cytosol] → ADP [cytosol] + H+ [cytosol] + C1P [plasma membrane]

26. PI is phosphorylated to PI3P by PIK3C2A/3 at the late endosome membrane, EC 2.7.1.137
   ATP [cytosol] + PI [late endosome membrane] → ADP [cytosol] + PI3P [late endosome membrane]

27. PI3P is dephosphorylated to PI by MTM proteins at the late endosome membrane, EC 3.1.3.64
   H2O [cytosol] + PI3P [late endosome membrane] → PI [late endosome membrane] + Pi [cytosol]

28. PSAP(195-273) dimer binds PE
   PE 30,32,34 [multivesicular body, internal vesicle membrane] [multivesicular body, internal vesicle membrane] + PSAP(195-273) dimer [lysosomal lumen] → PSAP(195-273):PE [lysosomal lumen]

29. PSAP(195-273) dimer:PE binds and mobilizes ligands
   PSAP(195-273) ligands [multivesicular body, internal vesicle membrane] [multivesicular body, internal vesicle membrane] + PSAP(195-273):PE [lysosomal lumen] → PSAP(195-273):Ligands:PE [lysosomal lumen]

30. PI(3,5)P2 is dephosphorylated to PI5P by MTMR2:SBF1, EC 3.1.3.95
   PI(3,5)P2 [endoplasmic reticulum membrane] + H2O [cytosol] → PI5P [endoplasmic reticulum membrane] + Pi [cytosol]

31. ENPP6 hydrolyzes lysophosphatidylcholine, EC 3.1.4.38
   H2O [extracellular region] + lysophosphatidylcholine [plasma membrane] → ChoP [extracellular region] + MAG [extracellular region]

32. DHCR24 reduces LAN to 24,25-dhLAN, EC 1.3.1.72
   LAN [endoplasmic reticulum membrane] + H+ [cytosol] + NADPH [cytosol] → 24,25-dhLAN [endoplasmic reticulum membrane] + NADP+ [cytosol]

33. DLCL is acylated to MLCL by LCLAT1 (ER)
   acyl-CoA [cytosol] + DLCL [endoplasmic reticulum membrane] → CoA-SH [cytosol] + MLCL [endoplasmic reticulum membrane]

34. MLCL is acylated to CL by LCLAT1 (ER)
   acyl-CoA [cytosol] + MLCL [endoplasmic reticulum membrane] → CL [endoplasmic reticulum membrane] + CoA-SH [cytosol]

35. Activation of alpha-linolenic acid to alpha-linolenoyl-CoA, EC 6.2.1.3
   CoA-SH [endoplasmic reticulum lumen] + ALA [endoplasmic reticulum lumen] + ATP [endoplasmic reticulum membrane] → PPi [endoplasmic reticulum membrane] + ALA-CoA [endoplasmic reticulum lumen] + adenosine 5'-monophosphate [endoplasmic reticulum membrane]

36. PI3P is dephosphorylated to PI by MTMR2:SBF1, EC 3.1.3.64
   PI3P [endoplasmic reticulum membrane] + H2O [cytosol] → PI [endoplasmic reticulum membrane] + Pi [cytosol]

37. PI is phosphorylated to PI4P by PI4K2A/B at the plasma membrane, EC 2.7.1.67
   ATP [cytosol] + PI [plasma membrane] → ADP [cytosol] + PI4P [plasma membrane]

38. Cho transports from the extracellular space to the cytosol
   Cho [extracellular region] → Cho [cytosol]

39. B3GALNT1 transfers GalNAc to Gb3Cer to form Gb4Cer, EC 2.4.1.79
   UDP-GalNAc [Golgi lumen] + Gb3Cer [Golgi membrane] → Gb4Cer [Golgi membrane] + UDP [Golgi lumen] + H+ [Golgi lumen]

40. PI is hydrolyzed to 1-acyl LPI by PLA2[15], EC 3.1.1.4
   H2O [extracellular region] + PI [plasma membrane] → LCFA(-) [plasma membrane] + 1-acyl LPI [plasma membrane]

41. PNPLA6 hydrolyzes LysoPtdCho, EC 3.1.1.5
   H2O [cytosol] + LysoPtdCho [endoplasmic reticulum membrane] → LCFA(-) [endoplasmic reticulum membrane] + GPCho [cytosol]

42. B3GALT4 transfers Gal to gangliosides, EC 2.4.1.86
   GM2,GD2,GA2 [Golgi membrane] + UDP-Gal [Golgi lumen] → UDP [Golgi lumen] + GM1,GD1b,GA1 [Golgi membrane] + H+ [Golgi lumen]

43. Translocation of tetracosapentaenoyl-CoA to peroxisomes, EC 7.6.2.4
   TPA-CoA [endoplasmic reticulum lumen] + ATP [endoplasmic reticulum membrane] → ADP [endoplasmic reticulum membrane] + TPA-CoA [peroxisomal matrix] + Pi [endoplasmic reticulum membrane]

44. ACBD4,5 bind MCFA-CoA and LCFA-CoA
   MCFA-CoA, LCFA-CoA [peroxisomal matrix] + ACBD5,(ACBD4) [peroxisomal membrane] → ACBD4,5:LCFA-CoA, MCFA-CoA [peroxisomal membrane]

45. PI(3,5)P2 is dephosphorylated to PI5P by MTM proteins at the late endosome membrane, EC 3.1.3.95
   PI(3,5)P2 [late endosome membrane] + H2O [cytosol] → PI5P [late endosome membrane] + Pi [cytosol]

46. PI is phosphorylated to PI4P by PI4KA/2A/2B at the Golgi membrane, EC 2.7.1.67
   ATP [cytosol] + PI [Golgi membrane] → ADP [cytosol] + PI4P [Golgi membrane]

47. OSBP exchanges 25OH-CHOL with PI4P from ER membrane to Golgi membrane
   25OH-CHOL [endoplasmic reticulum membrane] + PI4P [Golgi membrane] → 25OH-CHOL [Golgi membrane] + PI4P [endoplasmic reticulum membrane]

48. PI4P is phosphorylated to PI(3,4)P2 by PIK3C2A/G at the Golgi membrane, EC 2.7.1.154
   ATP [cytosol] + PI4P [Golgi membrane] → ADP [cytosol] + PI(3,4)P2 [Golgi membrane]

49. PI4P is dephosphorylated to PI by SACM1L at the Golgi membrane
   PI4P [Golgi membrane] → PI [Golgi membrane] + Pi [cytosol]

50. SLCO1B3 transports ALB:(GCCA, TCCA) from extracellular region to cytosol
   GCCA, TCCA [extracellular region] → GCCA, TCCA [cytosol]

51. PSAP is cleaved
   spp-10 [lysosomal lumen] → spp-10 [lysosomal membrane] + spp-10 [lysosomal lumen] + spp-10 [lysosomal lumen] + spp-10 [lysosomal lumen]

52. CDP-Cho and DAG are converted to PC by CHPT1 at the Golgi membrane, EC 2.7.8.2
   DAG [Golgi membrane] + CDP-Cho [cytosol] → CMP [cytosol] + PC [Golgi membrane]

53. 4-cholesten-7alpha,24(S)-diol-3-one is reduced to 5beta-cholestan-7alpha,24(S)-diol-3-one, EC 1.1.1.2
   4CHOL7a,24(S)DONE [endoplasmic reticulum membrane] + H+ [cytosol] + NADPH [cytosol] → NADP+ [cytosol] + 5beta-cholestan-7alpha,24(S)-diol-3-one [cytosol]

54. Translocation of tetracosahexaenoyl-CoA to peroxisomes, EC 7.6.2.4
   ATP [endoplasmic reticulum membrane] + THA-CoA [endoplasmic reticulum lumen] → ADP [endoplasmic reticulum membrane] + THA-CoA [peroxisomal matrix] + PI [endoplasmic reticulum membrane]

55. PI is phosphorylated to PI3P by PIK3C2A/3 at the Golgi membrane, EC 2.7.1.137
   ATP [cytosol] + PI [Golgi membrane] → ADP [cytosol] + PI3P [Golgi membrane]

56. PI3P is dephosphorylated to PI by SACM1L at the Golgi membrane, EC 3.1.3.64
   H2O [cytosol] + PI3P [Golgi membrane] → PI [Golgi membrane] + Pi [cytosol]

57. ABCC1,ABCG2 transport C18-S1P to extracellular region
   ATP [cytosol] + C18-S1P [cytosol] + H2O [cytosol] → ADP [cytosol] + H+ [cytosol] + Pi [cytosol] + C18-S1P [extracellular region]

58. PLPP1 dephosphorylates extracellular sphingosine-1-phosphate
   H2O [extracellular region] + C18-S1P [extracellular region] → sphingosine [cytoplasm] + Pi [extracellular region]

59. FABP1 transports fatty acids into the nucleus, EC 7.6.2.4
   FABP1:ligands of PPARA [cytosol] → FABP1:ligands of PPARA [nucleoplasm]

60. ABHD4 hydrolyses NAPE
   NAPE [endoplasmic reticulum membrane] + H2O [cytosol] → GPAEA [endoplasmic reticulum membrane] + acyl group [endoplasmic reticulum membrane]

61. SREBP1A,1C,2 translocates to the nucleus
   SREBP1A,1C,2:Importin beta-1 [cytosol] → SREBP1A,1C,2:Importin beta-1 [nucleoplasm]

62. FUT1,2 transfer fucose to gangliosides
   GDP-Fuc [Golgi lumen] + GM1,GA1 [Golgi membrane] → Fuc-GM1, Fuc-GA1 [Golgi membrane] + GDP [Golgi lumen] + H+ [Golgi lumen]

63. Cholesta-5,7,24-trien-3beta-ol is reduced to desmosterol, EC 1.3.1.21
   H+ [cytosol] + 7dhDESOL [endoplasmic reticulum membrane] + NADPH [cytosol] → DESMOL [endoplasmic reticulum membrane] + NADP+ [cytosol]

64. Reduction of desmosterol to cholesterol, EC 1.3.1.72
   DESMOL [endoplasmic reticulum membrane] + H+ [cytosol] + NADPH [cytosol] → NADP+ [cytosol] + CHOL [endoplasmic reticulum membrane]

65. ARV1 transports CHOL from ER membrane to plasma membrane
   CHOL [endoplasmic reticulum membrane] → CHOL [plasma membrane]

66. 25(R) DHCA-CoA is translocated from the cytosol to the peroxisome
   ATP [cytosol] + 25(R) DHCA-CoA [cytosol] + H2O [cytosol] → 25(R) DHCA-CoA [peroxisomal matrix] + ADP [cytosol] + H+ [cytosol] + Pi [cytosol]

67. MLCL is acylated to CL by HADH (IM)
   MLCL [mitochondrial inner membrane] + acyl-CoA [mitochondrial matrix] → CoA-SH [mitochondrial matrix] + cardiolipin [mitochondrial inner membrane]

68. PI is phosphorylated to PI4P by PI4KB at the Golgi membrane, EC 2.7.1.67
   ATP [cytosol] + PI [Golgi membrane] → ADP [cytosol] + PI4P [Golgi membrane]

69. CYP19A1 binds Aromatase inhibitors
   Aromatase inhibitors [cytosol] + Homologues of CYP19A1 [endoplasmic reticulum membrane] → CYP19A1:Aromatase inhibitors [endoplasmic reticulum membrane]

70. 4-cholesten-7alpha-ol-3-one is reduced to 5beta-cholestan-7alpha-ol-3-one, EC 1.1.1.2
   4CHOL7aOLONE [endoplasmic reticulum membrane] + H+ [cytosol] + NADPH [cytosol] → 5beta-cholestan-7alpha-ol-3-one [cytosol] + NADP+ [cytosol]

71. PI(3,5)P2 is dephosphorylated to PI5P by MTM proteins at the early endosome membrane, EC 3.1.3.95
   PI(3,5)P2 [early endosome membrane] + H2O [cytosol] → Pi [cytosol] + PI5P [early endosome membrane]

72. 2-acyl LPE is acylated to PE by LPEAT, EC 2.3.1.52
   2-acyl LPE [endoplasmic reticulum membrane] + acyl-CoA [cytosol] → CoA-SH [cytosol] + PE [endoplasmic reticulum membrane]

73. PE is hydrolyzed to 1-acyl LPE by PLA2[3], EC 3.1.1.4
   PE [endoplasmic reticulum membrane] + H2O [cytosol] → LCFA(-) [endoplasmic reticulum membrane] + 1-acyl LPE [endoplasmic reticulum membrane]

74. 1-acyl LPE is acylated to PE by LPEAT, EC 2.3.1.51
   1-acyl LPE [endoplasmic reticulum membrane] + acyl-CoA [cytosol] → CoA-SH [cytosol] + PE [endoplasmic reticulum membrane]

75. PE is hydrolyzed to 1-acyl LPE by PLA2[2], EC 3.1.1.4
   PE [endoplasmic reticulum membrane] + H2O [cytosol] → LCFA(-) [endoplasmic reticulum membrane] + 1-acyl LPE [endoplasmic reticulum membrane]

76. THEM86B hydrolyses PMCHO, PMETAM
   PMCHO, PMETAM [endoplasmic reticulum membrane] + H2O [cytosol] → GPCHO, GPETAM [endoplasmic reticulum membrane] + fatty aldehyde [cytosol]

77. ACER2 hydrolyzes ceramide (Golgi), EC 3.5.1.23
   CERA [Golgi membrane] + H2O [cytosol] → RCOO- [cytosol] + SPG [cytosol]

78. SPHK1 phosphorylates sphingoid
   ATP [cytosol] + SPG [cytosol] → S1P [cytoplasm] + ADP [cytosol] + H+ [cytosol]

79. SPNS2,MFSD2B transport S1P from cytosol to extracellular region
   S1P [cytoplasm] → S1P [extracellular region]

80. SPHK2 phosphorylates sphingoid
   ATP [cytosol] + SPG [cytosol] → S1P [cytoplasm] + ADP [cytosol] + H+ [cytosol]

81. ABHD3 hydrolyses LPC(14:0) to 1AGPC, EC 3.1.1.32
   LPC(14:0) [plasma membrane] + H2O [cytosol] → RCOO- [cytosol] + 1AGPC [plasma membrane]

82. HMGCR dimer binds statins
   HMGCR dimer [endoplasmic reticulum membrane] + statins [cytosol] → HMGCR dimer:statins [endoplasmic reticulum membrane]

83. PA is converted to CDP-DAG by CDS2, EC 2.7.7.41
   PA [mitochondrial inner membrane] + CTP [mitochondrial matrix] → PPi [mitochondrial matrix] + CDP-DAG [mitochondrial inner membrane]

84. PG and CDP-DAG are converted to CL by CRLS1, EC 2.7.8.41
   PG [mitochondrial inner membrane] + CDP-DAG [mitochondrial inner membrane] → cardiolipin [mitochondrial inner membrane] + CMP [mitochondrial matrix]

85. OSBPs transport 25OH-CHOL from ER membrane to plasma membrane
   25OH-CHOL [endoplasmic reticulum membrane] → 25OH-CHOL [plasma membrane]

86. TSPO:BZRAP1 transports CHOL from outer mitochondrial membrane to inner mitochondrial membrane
   CHOL [mitochondrial outer membrane] → CHOL [mitochondrial inner membrane]

87. SMPD4 hydrolyzes sphingomyelin (ER membrane), EC 3.1.4.12
   SPHM d18:1 [endoplasmic reticulum membrane] + H2O [endoplasmic reticulum lumen] → ChoP [endoplasmic reticulum lumen] + H+ [cytosol] + CERA [endoplasmic reticulum membrane]

88. ACER1 hydrolyzes ceramide (endoplasmic reticulum), EC 3.5.1.23
   H2O [cytosol] + CERA [endoplasmic reticulum membrane] → RCOO- [cytosol] + SPG [cytosol]

89. UGT8 transfers Gal from UDP-Gal to CERA, EC 2.4.1.47
   UDP-Gal [endoplasmic reticulum lumen] + CERA [endoplasmic reticulum membrane] → UDP [endoplasmic reticulum lumen] + GalCer [endoplasmic reticulum membrane] + H+ [endoplasmic reticulum lumen]

90. GM2A binds and mobilizes ligands
   GM2A ligands [multivesicular body, internal vesicle membrane] [multivesicular body, internal vesicle membrane] + mlt-8 [lysosomal lumen] → GM2A:Ligands [lysosomal lumen]

91. PI(4,5)P2 is dephosphorylated to PI4P by OCRL/INPP5E at the Golgi membrane, EC 3.1.3.36
   H2O [cytosol] + PI(4,5)P2 [Golgi membrane] → PI4P [Golgi membrane] + Pi [cytosol]

92. SRD5A2 binds SRD5A2 inhibitors
   SRD5A2 inhibitors [cytosol] + Homologues of SRD5A2 [endoplasmic reticulum membrane] → SRD5A2:SRD5A2 inhibitors [endoplasmic reticulum membrane]

93. 2-acyl LPI is acylated to PI by MBOAT7, EC 2.3.1.52
   acyl-CoA [cytosol] + 2-acyl LPI [endoplasmic reticulum membrane] → CoA-SH [cytosol] + PI [endoplasmic reticulum membrane]

94. 2-acyl LPG is acylated to PG by CRLS1 (IM), EC 2.3.1.52
   2-acyl LPG [mitochondrial inner membrane] + acyl-CoA [mitochondrial matrix] → CoA-SH [mitochondrial matrix] + PG [mitochondrial inner membrane]

95. PI is hydrolyzed to 1-acyl LPI by PLA2[12], EC 3.1.1.4
   PI [endoplasmic reticulum membrane] + H2O [cytosol] → LCFA(-) [endoplasmic reticulum membrane] + 1-acyl LPI [endoplasmic reticulum membrane]

96. 1-acyl LPI is acylated to PI by MBOAT7, EC 2.3.1.51
   1-acyl LPI [endoplasmic reticulum membrane] + acyl-CoA [cytosol] → CoA-SH [cytosol] + PI [endoplasmic reticulum membrane]

97. PITPNM1,2,3 exchange PI for PA
   PA [plasma membrane] + PI [endoplasmic reticulum membrane] → PA [endoplasmic reticulum membrane] + PI [plasma membrane]

98. PA is dephosphorylated to DAG by LPIN, EC 3.1.3.4
   PA [endoplasmic reticulum membrane] + H2O [cytosol] → DAG [endoplasmic reticulum membrane] + Pi [cytosol]

99. CDP-Cho and DAG are converted to PC by CEPT1 at the ER membrane, EC 2.7.8.2
   DAG [endoplasmic reticulum membrane] + CDP-Cho [cytosol] → CMP [cytosol] + PC [endoplasmic reticulum membrane]

100. PC is hydrolyzed to 1-acyl LPC by PLA2[6], EC 3.1.1.4
   PC [endoplasmic reticulum membrane] + H2O [cytosol] → LCFA(-) [endoplasmic reticulum membrane] + 1-acyl LPC [endoplasmic reticulum membrane]

101. 1-acyl LPC is acylated to PC by LPCAT, EC 2.3.1.51
   acyl-CoA [cytosol] + 1-acyl LPC [endoplasmic reticulum membrane] → CoA-SH [cytosol] + PC [endoplasmic reticulum membrane]

102. PC is hydrolyzed to 1-acyl LPC by PLA2[5], EC 3.1.1.4
   PC [endoplasmic reticulum membrane] + H2O [cytosol] → LCFA(-) [endoplasmic reticulum membrane] + 1-acyl LPC [endoplasmic reticulum membrane]

103. PC is converted to PS by PTDSS1
   PC [endoplasmic reticulum membrane] + L-Ser [cytosol] → PS [endoplasmic reticulum membrane] + Cho [cytosol]

104. PS is hydrolyzed to 1-acyl LPS by PLA2G2A, EC 3.1.1.4
   H2O [cytosol] + PS [endoplasmic reticulum membrane] → LCFA(-) [endoplasmic reticulum membrane] + 1-acyl LPS [endoplasmic reticulum membrane]

105. 1-acyl LPS is acylated to PS by LPSAT, EC 2.3.1.51
   acyl-CoA [cytosol] + 1-acyl LPS [endoplasmic reticulum membrane] → CoA-SH [cytosol] + PS [endoplasmic reticulum membrane]

106. STARD7 transports PC from ER membrane to mitochondrial outer membrane
   PC [endoplasmic reticulum membrane] → PC [mitochondrial outer membrane]

107. PC is hydrolyzed to PA and choline by PLD1/2, EC 3.1.4.4
   PC [endoplasmic reticulum membrane] + H2O [cytosol] → PA [endoplasmic reticulum membrane] + Cho [cytosol]

108. PA is converted to CDP-DAG by CDS1, EC 2.7.7.41
   PA [endoplasmic reticulum membrane] + CTP [cytosol] → PPi [cytosol] + CDP-DAG [endoplasmic reticulum membrane]

109. CDP-DAG is converted to PI by CDIPT, EC 2.7.8.11
   Ins [cytosol] + CDP-DAG [endoplasmic reticulum membrane] → CMP [cytosol] + PI [endoplasmic reticulum membrane]

110. PA is hydrolysed to 1-acyl LPA by PLA2[1], EC 3.1.1.4
   PA [endoplasmic reticulum membrane] + H2O [cytosol] → LCFA(-) [endoplasmic reticulum membrane] + 1-acyl LPA [cytosol]

111. 1-acyl LPA is acylated to PA by AGPAT (LPAAT), EC 2.3.1.51
   1-acyl LPA [cytosol] + acyl-CoA [cytosol] → CoA-SH [cytosol] + PA [endoplasmic reticulum membrane]

112. PA is hydrolysed to 1-acyl LPA by PLA2G2A, EC 3.1.1.4
   PA [endoplasmic reticulum membrane] + H2O [cytosol] → LCFA(-) [endoplasmic reticulum membrane] + 1-acyl LPA [cytosol]

113. DAG is hydrolyzed to 2-MAG by PNPLA2/3, EC 3.1.1.34
   DAG [endoplasmic reticulum membrane] + H2O [cytosol] → LCFA(-) [endoplasmic reticulum membrane] + 2-MAG [endoplasmic reticulum membrane]

114. 2-MAG is transacylated to DAG by PNPLA2/3
   2 2-MAG [endoplasmic reticulum membrane] → Glycerol [cytosol] + DAG [endoplasmic reticulum membrane]

115. CDP-ETA and DAG are converted to PE by CEPT1/EPT1, EC 2.7.8.1
   DAG [endoplasmic reticulum membrane] + CDP-ETA [cytosol] → CMP [cytosol] + PE [endoplasmic reticulum membrane]

116. DAG is acylated to TAG by DGAT1/2, EC 2.3.1.20
   acyl-CoA [cytosol] + DAG [endoplasmic reticulum membrane] → CoA-SH [cytosol] + TAG [endoplasmic reticulum membrane]

117. TAG is hydrolyzed to DAG by PNPLA2/3, EC 3.1.1.3
   TAG [endoplasmic reticulum membrane] + H2O [cytosol] → LCFA(-) [endoplasmic reticulum membrane] + DAG [endoplasmic reticulum membrane]

118. 2-MAG and DAG are transacylated to TAG by PNPLA2/3
   2-MAG [endoplasmic reticulum membrane] + DAG [endoplasmic reticulum membrane] → Glycerol [cytosol] + TAG [endoplasmic reticulum membrane]

119. PI is phosphorylated to PI4P by PI4K2A/B at the early endosome membrane, EC 2.7.1.67
   ATP [cytosol] + PI [early endosome membrane] → PI4P [early endosome membrane] + ADP [cytosol]

120. PI4P is phosphorylated to PI(3,4)P2 by PIK3C2A at the early endosome membrane, EC 2.7.1.154
   ATP [cytosol] + PI4P [early endosome membrane] → ADP [cytosol] + PI(3,4)P2 [early endosome membrane]

121. PI(3,4)P2 is dephosphorylated to PI3P by INPP4A/B at the early endosome membrane, EC 3.1.3.66
   H2O [cytosol] + PI(3,4)P2 [early endosome membrane] → PI3P [early endosome membrane] + Pi [cytosol]

122. PI3P is dephosphorylated to PI by MTM proteins at the early endosome membrane, EC 3.1.3.64
   PI3P [early endosome membrane] + H2O [cytosol] → PI [early endosome membrane] + Pi [cytosol]

123. PI3P is dephosphorylated to PI by MTM1:MTMR12, EC 3.1.3.64
   PI3P [early endosome membrane] + H2O [cytosol] → PI [early endosome membrane] + Pi [cytosol]

124. 2-acyl LPC is acylated to PC by LPCAT, EC 2.3.1.52
   acyl-CoA [cytosol] + 2-acyl LPC [endoplasmic reticulum membrane] → CoA-SH [cytosol] + PC [endoplasmic reticulum membrane]

125. DHCR24 reduces ZYMOL to ZYMSTNL, EC 1.3.1.72
   H+ [cytosol] + NADPH [cytosol] + ZYMOL [endoplasmic reticulum membrane] → NADP+ [cytosol] + ZYMSTNL [endoplasmic reticulum membrane]

126. SBF1 binds MTMR2
   mtm-5 [endoplasmic reticulum membrane] + MTMR2 [cytosol] → MTMR2:SBF1 [endoplasmic reticulum membrane]

127. FITM2 binds TAGs
   fitm-2 [endoplasmic reticulum membrane] + TAG [cytosol] → FITM2:TAGs [endoplasmic reticulum membrane]

128. TMEM55B translocates to the nucleus
   pipp-4p [late endosome membrane] → pipp-4p [nucleoplasm]

129. KDSR reduces 3-ketosphingoid, EC 1.1.1.102
   H+ [cytosol] + 3-ketosphingoid [endoplasmic reticulum membrane] + NADPH [cytosol] → sphingoid base [cytoplasm] + NADP+ [cytosol]

130. Ceramide synthases transfer acyl-CoA onto sphingoid, EC 2.3.1.24
   acyl-CoA [cytosol] + sphingoid base [cytoplasm] → CoA-SH [cytosol] + DHCE [endoplasmic reticulum membrane] + H+ [cytosol]

131. DEGS2 oxygenates dihydroceramide, EC 1.14.18.5
   DHCE [endoplasmic reticulum membrane] + H+ [cytosol] + CYB5B:Fe2+ [endoplasmic reticulum membrane] + O2 [cytosol] → CYB5B:Fe3+ [endoplasmic reticulum membrane] + phytoceramide [endoplasmic reticulum membrane] + H2O [cytosol]

132. DEGS1 dehydrogenates dihydroceramide, EC 1.14.19.17
   DHCE [endoplasmic reticulum membrane] + 2 H+ [cytosol] + 2 CYB5B:Fe2+ [endoplasmic reticulum membrane] + O2 [cytosol] → (4E)-CERA [endoplasmic reticulum membrane] + 2 CYB5B:Fe3+ [endoplasmic reticulum membrane] + 2 H2O [cytosol]

133. PG is hydrolyzed to 1-acyl LPG by PLA2[16], EC 3.1.1.4
   H2O [extracellular region] + PG [plasma membrane] → LCFA(-) [plasma membrane] + 1-acyl LPG [plasma membrane]

134. PI is phosphorylated to PI3P by PIK3C2A/3 at the early endosome membrane, EC 2.7.1.137
   ATP [cytosol] + PI [early endosome membrane] → PI3P [early endosome membrane] + ADP [cytosol]

135. FITM1 binds TAGs
   fitm-2 [endoplasmic reticulum membrane] + TAG [cytosol] → FITM1:TAGs [endoplasmic reticulum membrane]

136. PI is phosphorylated to PI4P by PI4KA/2B at the ER membrane, EC 2.7.1.67
   ATP [cytosol] + PI [endoplasmic reticulum membrane] → ADP [cytosol] + PI4P [endoplasmic reticulum membrane]

137. PA is hydrolyzed to 1-acyl LPA by PLA2[15], EC 3.1.1.4
   PA [plasma membrane] + H2O [extracellular region] → LCFA(-) [plasma membrane] + 1-acyl LPA [plasma membrane]

138. 2-acyl LPG is acylated to PG by LPGAT, EC 2.3.1.52
   acyl-CoA [cytosol] + 2-acyl LPG [endoplasmic reticulum membrane] → CoA-SH [cytosol] + PG [endoplasmic reticulum membrane]

139. PG is hydrolyzed to 1-acyl LPG by PLA2[1], EC 3.1.1.4
   PG [endoplasmic reticulum membrane] + H2O [cytosol] → LCFA(-) [endoplasmic reticulum membrane] + 1-acyl LPG [endoplasmic reticulum membrane]

140. 1-acyl LPG is acylated to PG by LPGAT, EC 2.3.1.51
   acyl-CoA [cytosol] + 1-acyl LPG [endoplasmic reticulum membrane] → CoA-SH [cytosol] + PG [endoplasmic reticulum membrane]

141. PG is hydrolyzed to 1-acyl LPG by PLA2G2A, EC 3.1.1.4
   PG [endoplasmic reticulum membrane] + H2O [cytosol] → LCFA(-) [endoplasmic reticulum membrane] + 1-acyl LPG [endoplasmic reticulum membrane]

142. G3P is acylated to 1-acyl LPA by GPAM/GPAT2 (OM), EC 2.3.1.15
   acyl-CoA [cytosol] + G3P [cytosol] → CoA-SH [cytosol] + 1-acyl LPA [mitochondrial outer membrane]

143. 1-acyl LPA is acylated to PA by AGPAT5 (OM), EC 2.3.1.51
   acyl-CoA [cytosol] + 1-acyl LPA [mitochondrial outer membrane] → PA [mitochondrial outer membrane] + CoA-SH [cytosol]

144. PA is hydrolyzed to 1-acyl LPA by PLA2[1] (OM), EC 3.1.1.4
   PA [mitochondrial outer membrane] + H2O [cytosol] → LCFA(-) [mitochondrial outer membrane] + 1-acyl LPA [mitochondrial outer membrane]

145. 4-cholesten-7alpha,27-diol-3-one is reduced to 5beta-cholestan-7alpha,27-diol-3-one, EC 1.1.1.2
   4CHOL7a,27DONE [endoplasmic reticulum membrane] + H+ [cytosol] + NADPH [cytosol] → 5beta-cholestan-7alpha,27-diol-3-one [cytosol] + NADP+ [cytosol]

146. OCTN2 / SLC22A5 transports CAR from extracellular space to cytosol
   Na+ [extracellular region] + CAR [extracellular region] → CAR [cytosol] + Na+ [cytosol]

147. FA2H hydroxylates 1,2-saturated fatty acids
   2-saturated fatty acid [cytosol] + 2 H+ [cytosol] + 2 CYB5B:Fe2+ [endoplasmic reticulum membrane] + O2 [cytosol] → 2 CYB5B:Fe3+ [endoplasmic reticulum membrane] + 2-OH FA [cytosol] + H2O [cytosol]

148. PI4KB binds to ARF1/3:GTP at the Golgi membrane
   ARF1:GTP [Golgi membrane] + pifk-1 [cytosol] → ARF1/3:GTP:PI4KB [Golgi membrane]

149. S2P hydrolyzes SREBP1A,1C,2, EC 3.4.24.11, 3.4.24.14, 3.4.24.17, 3.4.24.18, 3.4.24.19, 3.4.24.21, 3.4.24.22, 3.4.24.23, 3.4.24.24, 3.4.24.3, 3.4.24.34, 3.4.24.35, 3.4.24.37, 3.4.24.55, 3.4.24.56, 3.4.24.57, 3.4.24.59, 3.4.24.61, 3.4.24.65, 3.4.24.69, 3.4.24.7, 3.4.24.70, 3.4.24.71, 3.4.24.72
   sbp-1 [Golgi membrane] → sbp-1 [cytosol]

150. PC is hydrolyzed to 1-acyl LPC by PLB1, EC 3.1.1.4
   H2O [extracellular region] + PC [plasma membrane] → LCFA(-) [plasma membrane] + 1-acyl LPC [plasma membrane]

151. PC is hydrolyzed to 1-acyl LPC by PLA2[16], EC 3.1.1.4
   H2O [extracellular region] + PC [plasma membrane] → LCFA(-) [plasma membrane] + 1-acyl LPC [plasma membrane]

152. SAMD8 transfers phosphatidyl from PE onto C16DH CER, EC 2.7.8.48
   PE [endoplasmic reticulum lumen] + C16DH CER [endoplasmic reticulum lumen] → DAG [endoplasmic reticulum membrane] + CPE [endoplasmic reticulum lumen]

153. 3,7,24THCA-CoA is translocated from the cytosol to the peroxisome
   ATP [cytosol] + H2O [cytosol] + 3,7,24THCA-CoA [cytosol] → ADP [cytosol] + H+ [cytosol] + 3,7,24THCA-CoA [peroxisomal matrix] + Pi [cytosol]

154. ALDH3B2 oxidises HXAL to PALM, EC 1.2.1.5
   NAD+ [cytosol] + H2O [cytosol] + HXAL [lipid droplet] → PALM [lipid droplet] + NADH [cytosol] + H+ [cytosol]

155. 25(R) THCA-CoA is translocated from the cytosol to the peroxisome
   ATP [cytosol] + 25(R) THCA-CoA [cytosol] + H2O [cytosol] → ADP [cytosol] + H+ [cytosol] + 25(R) THCA-CoA [peroxisomal matrix] + Pi [cytosol]

156. SMPD2 and 3 hydrolyze sphingomyelin (plasma membrane), EC 3.1.4.12
   SPHM d18:1 [plasma membrane] + H2O [cytosol] → CERA [plasma membrane] + H+ [cytosol] + ChoP [plasma membrane]

157. 2-acyl LPS is acylated to PS by LPSAT, EC 2.3.1.52
   acyl-CoA [cytosol] + 2-acyl LPS [endoplasmic reticulum membrane] → CoA-SH [cytosol] + PS [endoplasmic reticulum membrane]

158. SLCO1B1 transports ALB:(GCCA,TCCA) from extracellular region to cytosol
   GCCA, TCCA [extracellular region] → GCCA, TCCA [cytosol]

159. PI:PITPNB is transported from the ER membrane to the Golgi membrane
   PI:PITPNB [endoplasmic reticulum membrane] → PI:PITPNB [Golgi membrane]

160. UGCG transfers glucose to ceramide, EC 2.4.1.80
   UDP-Glc [Golgi lumen] + CERA-d18 [Golgi membrane] → UDP [Golgi lumen] + GlcCer [Golgi membrane] + H+ [Golgi lumen]

161. B4GALT5/6 transfer Gal to GlcCer, EC 2.4.1.274
   UDP-Gal [Golgi lumen] + GlcCer [Golgi membrane] → LacCer-d18 [Golgi membrane] + UDP [Golgi lumen] + H+ [Golgi lumen]

162. B3GNT5 transfers GlcNAc to LacCer, EC 2.4.1.206
   LacCer-d18 [Golgi membrane] + UDP-GlcNAc [Golgi lumen] → UDP [Golgi lumen] + Lc3Cer [Golgi membrane] + H+ [Golgi lumen]

163. PLPP1,2,3 dephosphorylate cytosolic sphingosine-1-phosphate
   C18-S1P [cytosol] + H2O [cytosol] → sphingosine [cytoplasm] + Pi [cytosol]

164. 4-cholesten-7alpha,12alpha,27-triol-3-one is reduced to 5beta-cholestan-7alpha,12alpha,27-triol-3-one, EC 1.1.1.2
   H+ [cytosol] + 4CHOL7a,12a,27TONE [endoplasmic reticulum membrane] + NADPH [cytosol] → 5beta-cholestan-7alpha,12alpha,27-triol-3-one [cytosol] + NADP+ [cytosol]

165. HSD17B13 binds lipid droplets
   Homologues of HSD17B11 [cytosol] + lipid droplet [lipid droplet] → HSD17B13:lipid droplet [lipid droplet]

166. Activation of linoleic acid to linoleoyl-CoA, EC 6.2.1.3
   CoA-SH [endoplasmic reticulum lumen] + ATP [endoplasmic reticulum membrane] + LINA [endoplasmic reticulum lumen] → PPi [endoplasmic reticulum membrane] + LA-CoA [endoplasmic reticulum lumen] + adenosine 5'-monophosphate [endoplasmic reticulum membrane]

167. Peroxisomal uptake of very long-chain fatty acyl CoA
   ATP [cytosol] + VLCFA-CoA [cytosol] + 2 H2O [cytosol] → CoA-SH [cytosol] + ADP [cytosol] + 2 H+ [cytosol] + VLCFA [peroxisomal matrix]

168. PE is hydrolyzed to 1-acyl LPE by PLA2[16], EC 3.1.1.4
   H2O [extracellular region] + PE [plasma membrane] → LCFA(-) [plasma membrane] + 1-acyl LPE [plasma membrane]

169. DHCR7 reduces 7-dehydroCHOL to CHOL, EC 1.3.1.21
   H+ [cytosol] + NADPH [cytosol] + 7-dehydroCHOL [endoplasmic reticulum membrane] → NADP+ [cytosol] + CHOL [endoplasmic reticulum membrane]

170. CYP2R1 25-hydroxylates VD3 to 25(OH)D
   VD3 [endoplasmic reticulum membrane] + H+ [cytosol] + O2 [cytosol] + NADPH [cytosol] → 25(OH)D [endoplasmic reticulum membrane] + NADP+ [cytosol] + H2O [cytosol]

171. PC:PITPNB is transported from the Golgi membrane to the ER membrane
   PC:PITPNB [Golgi membrane] → PC:PITPNB [endoplasmic reticulum membrane]

172. 4-cholesten-7alpha, 12alpha-diol-3-one is reduced to 5beta-cholesten-7alpha, 12alpha-diol-3-one, EC 1.1.1.2
   4CHOL7a,12aDONE [endoplasmic reticulum membrane] + H+ [cytosol] + NADPH [cytosol] → 5beta-cholesten-7alpha, 12alpha-diol-3-one [cytosol] + NADP+ [cytosol]

173. ENPP7 hydrolyzes sphingomyelin, EC 3.1.4.12
   SPHM d18:1 [plasma membrane] + H2O [cytosol] → CERA [plasma membrane] + H+ [cytosol] + ChoP [plasma membrane]

174. 1-acyl LPG is acylated to PG by CRLS1 (IM), EC 2.3.1.51
   1-acyl LPG [mitochondrial inner membrane] + acyl-CoA [mitochondrial matrix] → CoA-SH [mitochondrial matrix] + PG [mitochondrial inner membrane]

175. Exchange of acylcarnitine and carnitine across the inner mitochondrial membrane
   CAR [mitochondrial matrix] + Acyl-CAR [mitochondrial intermembrane space] → Acyl-CAR [mitochondrial matrix] + CAR [mitochondrial intermembrane space]

176. CPT1A transfers PALM to CAR, EC 2.3.1.21
   PALM-CoA [cytosol] + CAR [mitochondrial intermembrane space] → CoA-SH [cytosol] + L-PCAR [mitochondrial intermembrane space]

177. CPT1B transfers PALM to CAR, EC 2.3.1.21
   PALM-CoA [cytosol] + CAR [mitochondrial intermembrane space] → CoA-SH [cytosol] + L-PCAR [mitochondrial intermembrane space]

178. SLC25A20 exports excess acyl-CAR
   Acyl-CAR [mitochondrial matrix] + CAR [mitochondrial intermembrane space] → CAR [mitochondrial matrix] + Acyl-CAR [mitochondrial intermembrane space]

179. Transport (influx) of bile salts and acids by OATP-A
   bile salts and acids [extracellular region] → bile salts and acids [cytosol]

180. ABCC3 transports bile salts from cytosol to extracellular region
   ATP [cytosol] + bile salts and acids [cytosol] → bile salts and acids [extracellular region] + ADP [cytosol] + Pi [cytosol]

181. SLC10A2 transports bile salts and acids and Na+ from extracellular region to cytosol
   Na+ [extracellular region] + bile salts and acids [extracellular region] → bile salts and acids [cytosol] + Na+ [cytosol]

182. SLC10A1 co-transport bile salts and Na+ from extracellular region to cytosol
   2 Na+ [extracellular region] + bile salts and acids [extracellular region] → bile salts and acids [cytosol] + 2 Na+ [cytosol]

Subsystem: Transport